One subsystem of blankName (saracardoso/Metabolic_Models), a genome-scale metabolic model of Homo sapiens: 53 reactions and 40 genes.

1. MAR04681, EC 4.1.1.28
   H+ + phenylalanine → CO2 + phenethylamine  (cytosol)
   Genes: DDC Closed in the default model.

2. MAR04682, EC 1.4.3.4, 1.4.3.21
   H2O + O2 + phenethylamine → H+ + H2O2 + NH3 + phenylacetaldehyde  (cytosol)
   Genes: AOC1 or MAOB or AOC3 or AOC2 or MAOA Closed in the default model.

3. MAR04683, EC 1.2.1.5, 1.2.1.39
   H2O + NAD+ + phenylacetaldehyde → 2 H+ + NADH + phenylacetate  (cytosol)
   Genes: ALDH3B1 or ALDH3A1 or ALDH3B2 or ALDH1A3
   Evidence: PMID 15230339 Closed in the default model.

4. MAR04686, EC 1.2.1.5
   2 H+ + NADPH + phenylacetate → H2O + NADP+ + phenylacetaldehyde  (cytosol)
   Genes: ALDH3B1 or ALDH3A1 or ALDH3B2 or ALDH1A3
   Evidence: PMID 17379813, 18621017 Closed in the default model.

5. Formation of Tyraminium
   H+ + NADPH + O2 + phenethylamine → H2O + NADP+ + tyramine  (cytosol)
   Evidence: PMID 23683503 Closed in the default model.

6. MAR08535, EC 2.8.2.1
   PAPS + tyramine → H+ + PAP + tyramine-O-sulfate  (cytosol)
   Genes: SULT1A1 or SULT1A2 or SULT1A4 or SULT1A3 Closed in the default model.

7. Formation of Dopamine
   H+ + NADPH + O2 + tyramine → dopamine + H2O + NADP+  (cytosol)
   Evidence: PMID 23683503 Closed in the default model.

8. MAR07689, EC 2.8.2.1
   dopamine + PAPS → dopamine-3-O-sulfate + H+ + PAP  (cytosol)
   Genes: SULT1A1 or SULT1A2 or SULT1A4 or SULT1A3

9. Dopamine 4-O-Sulfotransferase, EC 2.8.2.1
   dopamine + PAPS → H+ + PAP + Dopamine 4-O-Sulphate  (cytosol)
   Genes: SULT1A1 or SULT1A3
   Evidence: PMID 23683503

10. Dopamine 4-O-Glucuronidation, EC 2.4.1.17
   dopamine + UDP-glucuronate → H+ + UDP + Dopamine-4-O-Glucuronide  (cytosol)
   Genes: (CHPF and CHSY1) or CSGALNACT1 or CSGALNACT2 or CHSY3
   Evidence: PMID 19116261 Closed in the default model.

11. Dopamine 3-O-Glucuronidation, EC 2.4.1.17
   dopamine + UDP-glucuronate → H+ + UDP + Dopamine-3-O-Glucuronide  (cytosol)
   Genes: (CHPF and CHSY1) or CSGALNACT1 or CSGALNACT2 or CHSY3
   Evidence: PMID 23683503 Closed in the default model.

12. Tyrosinase: Dopamine Oxidation, EC 1.14.18.1
   2 dopamine + O2 → 2 dopamine-O-quinone + 2 H2O  (cytosol)
   Genes: TYR
   Evidence: PMID 10563835 Closed in the default model.

13. Dopamine-O-Quinone Cysteine Addition
   cysteine + dopamine-O-quinone → 5-S-Cysteinyldopamine  (cytosol)
   Evidence: PMID 9952424 Closed in the default model.

14. MAR04702, EC 4.1.1.-
   homogentisate + NADPH + O2 → CO2 + gentisate aldehyde + H2O + NADP+  (cytosol)

15. MAR04703, EC 1.2.1.29
   gentisate aldehyde + H2O + NAD+ → 2,5-dihydroxybenzoate + 2 H+ + NADH  (cytosol)
   Genes: AOX1
   Evidence: PMID 11569919, 16143537 Closed in the default model.

16. MAR04704, EC 1.2.3.1
   gentisate aldehyde + H2O + O2 → 2,5-dihydroxybenzoate + H+ + H2O2  (cytosol)
   Genes: AOX1
   Evidence: PMID 11569919, 16143537

17. MAR07701, EC 1.11.1.-, 1.6.3.1
   H+ + NADPH + O2 → H2O2 + NADP+  (cytosol)
   Genes: DUOX1 or DUOX2 Closed in the default model.

18. MAR08094
   noradrenaline + PAPS → H+ + norepinephrine sulfate + PAP  (cytosol)
   Genes: SULT1A3

19. MAR08529, EC 1.4.3.6, 1.4.3.21, 1.4.3.22
   H2O + methylamine + O2 → formaldehyde + H+ + H2O2 + NH3  (cytosol)
   Genes: AOC1 or AOC3 or AOC2 Closed in the default model.

20. MAR03935, EC 4.4.1.22
   formaldehyde + GSH ⇌ hydroxymethylglutathione  (cytosol)
   Genes: HMGCL

21. MAR08530, EC 1.1.1.1
   formaldehyde + GSH + NAD+ → formylglutathione + H+ + NADH  (cytosol)
   Genes: ADHFE1 or ADH6 or ADH1A or ADH7 or ADH1B or ADH5 or ADH4 or ADH1C Closed in the default model.

22. MAR08534, EC 2.8.2.1
   PAPS + triiodothyronine → 3,5,3-triiodothyronine-4-sulfate + H+ + PAP  (cytosol)
   Genes: SULT1A1 or SULT1A2 or SULT1A4 or SULT1A3 Closed in the default model.

23. MAR08537, EC 1.14.16.2
   O2 + tetrahydrobiopterin + tyrosine → 4alpha-hydroxytetrahydrobiopterin + L-dopa  (cytosol)
   Genes: TH Closed in the default model.

24. MAR08542, EC 1.14.18.1
   2 L-dopa + O2 → 2 H2O + 2 L-dopaquinone  (cytosol)
   Genes: TYR Closed in the default model.

25. MAR08541, EC 1.14.18.1
   O2 + 2 tyrosine → 2 L-dopa  (cytosol)
   Genes: TYR Closed in the default model.

26. Methylamine Oxidase, EC 1.4.3.6
   H2O + methylamine + O2 → formaldehyde + H2O2 + NH4+  (cytosol)
   Genes: AOC1 or AOC3 or AOC2
   Evidence: PMID 11136547, 14715500, 9131641 Closed in the default model.

27. Acetylation of Tyrosine, EC 2.3.1.1
   acetyl-CoA + tyrosine → CoA + H+ + N-Acetyl-Tyrosine  (mitochondria)
   Evidence: PMID 7705801, 2507878, 11005799 Closed in the default model.

28. Alternative Route for Formation of Succinylacetone, from Fumarylacetoacetate
   fumarylacetoacetate + H+ + NADH → NAD+ + Succinyl-Acetoacetate  (cytosol)
   Evidence: PMID 270706, 8790725, 12052898, 16448836, 7246125, 8776026

29. Alternative Route for Formation of Succinylacetone, from Succinyl-Acetoacetate
   H+ + Succinyl-Acetoacetate → CO2 + Succinylacetone  (cytosol)
   Evidence: PMID 270706, 8790725, 12052898, 16448836, 7246125, 8776026

30. Alternative Route for Formation of Succinylacetone, from Maleylacetoacetate
   4-maleylacetoacetate + H+ + NADH → NAD+ + Succinyl-Acetoacetate  (cytosol)
   Evidence: PMID 270706, 8790725, 12052898, 16448836, 7246125, 8776026 Closed in the default model.

31. Formation of Vanilpyruvic Acid from Vanilalanine, EC 2.6.1.2
   3-O-methyldopa + AKG → glutamate + Vanilpyruvic Acid  (cytosol)
   Genes: GPT2 or GPT Closed in the default model.

32. Formation of Vanil-Lactate
   H+ + NADH + Vanilpyruvic Acid → NAD+ + Vanil-Lactate  (cytosol) Closed in the default model.

33. Acetylation of 3-Methoxy-Tyrosine
   acetyl-CoA + 3-O-methyldopa → CoA + H+ + N-Acetylvanilalanine  (mitochondria) Closed in the default model.

34. 3, 4-Dihydroxyphenylethanol:NADP+ Reductase, EC 1.1.1.2
   3,4-dihydroxyphenylacetaldehyde + H+ + NADPH → NADP+ + 3,4-Dihydroxyphenylethanol  (cytosol)
   Genes: AKR1A1
   Evidence: PMID 10797558

35. Gamma-Glutamyltransferase, EC 2.3.2.2
   H2O + 5-S-glutathionyl-L-dopa → glutamate + 5-S-Cysteinylglycine Dopa  (extracellular)
   Genes: GGT5
   Evidence: PMID 9195564 Closed in the default model.

36. Cysteinylglycine Dipeptidase
   H2O + 5-S-Cysteinylglycine Dopa → glycine + 5-S-cysteinyldopa  (extracellular)
   Evidence: PMID 9195564 Closed in the default model.

37. MAR04685, EC 1.2.1.5, 1.2.1.39
   H2O + NAD+ + phenylacetaldehyde → 2 H+ + NADH + phenylacetate  (mitochondria)
   Genes: ALDH3B1 or ALDH3A1 or ALDH3B2 or ALDH1A3
   Evidence: PMID 15230339 Closed in the default model.

38. MAR04687, EC 1.2.1.5
   2 H+ + NADPH + phenylacetate → H2O + NADP+ + phenylacetaldehyde  (mitochondria)
   Genes: ALDH3B1 or ALDH3A1 or ALDH3B2 or ALDH1A3
   Evidence: PMID 17379813, 18621017 Closed in the default model.

39. MAR06988, EC 1.11.1.8
   2 H+ + H2O2 + 2 iodide → 2 H2O + iodine  (cytosol)
   Genes: TPO

40. MAR08543, EC 1.11.1.8
   3-iodo-L-tyrosine + iodine → 3,5-diiodo-L-tyrosine + H+ + iodide  (cytosol)
   Genes: TPO

41. MAR08544, EC 1.11.1.8
   iodine + tyrosine → 3-iodo-L-tyrosine + H+ + iodide  (cytosol)
   Genes: TPO

42. MAR08533, EC 1.14.18.1
   2 2-carboxy-2,3-dihydro-5,6-dihydroxyindole + O2 → 2 H2O + 2 L-dopachrome  (cytosol)
   Genes: TYR Closed in the default model.

43. MAR09733
   H+ + L-dopachrome → CO2 + 5,6-dihydroxyindole  (cytosol) Closed in the default model.

44. MAR09734, EC 1.14.18.1
   O2 + 2 5,6-dihydroxyindole → 2 H2O + 2 indole-5,6-quinone  (cytosol)
   Genes: TYR Closed in the default model.

45. MAR08540
   5,6-dihydroxyindole-2-carboxylate + O2 + indole-5,6-quinone → H2O + eumelanin  (cytosol) Closed in the default model.

46. RE3198C
   H+ + L-dopachrome + NADH → 2-carboxy-2,3-dihydro-5,6-dihydroxyindole + NAD+  (cytosol)
   Evidence: PMID 11744399 Closed in the default model.

47. L-Dopachrome Decarboxylation
   H+ + L-dopachrome → CO2 + dopaminochrome  (cytosol)
   Evidence: PMID 23683503 Closed in the default model.

48. 2, 3-Dihydro-1H-Indole-5, 6-Dione Tautomerization
   2,3-Dihydro-1H-Indole-5,6-Dione ⇌ dopaminochrome  (cytosol)

49. Tyrosinase: 5, 6-Dihydroxyindole Oxygen Oxidoreductase, EC 1.14.18.1
   2 dopaminochrome + O2 → 2 H2O + 2 indole-5,6-quinone  (cytosol)
   Genes: TYR
   Evidence: PMID 24548101 Closed in the default model.

50. Leukoaminochrome Autoxidation
   leukoaminochrome + O2 → H2O2 + 2,3-Dihydro-1H-Indole-5,6-Dione  (cytosol)
   Evidence: PMID 22966478

51. Dt-Diaphorase: NADP Quinone Oxireductase
   H+ + NADPH + 2,3-Dihydro-1H-Indole-5,6-Dione → leukoaminochrome + NADP+  (cytosol)
   Genes: NQO1
   Evidence: PMID 22966478 Closed in the default model.

52. Dt-Diaphorase: NAD Quinone Oxireductase
   H+ + NADH + 2,3-Dihydro-1H-Indole-5,6-Dione → leukoaminochrome + NAD+  (cytosol)
   Genes: NQO1
   Evidence: PMID 22966478 Closed in the default model.

53. 2, 3-Dihydro-1H-Indole-5, 6-Dione Glutathione Conjugation, EC 2.5.1.18
   GSH + 2,3-Dihydro-1H-Indole-5,6-Dione → 4-S-Glutathionyl-5,6-Dihydroxyindoline  (cytosol)
   Genes: GSTM2
   Evidence: PMID 24548101 Closed in the default model.

Genes: HMGCL, DDC, AOC1, MAOB, AOC3, AOC2, MAOA, ALDH3B1, ALDH3A1, ALDH3B2, ALDH1A3, AOX1, TPO, SULT1A1, SULT1A2, SULT1A4, SULT1A3, DUOX1, DUOX2, ADHFE1, ADH6, ADH1A, ADH7, ADH1B, ADH5, ADH4, ADH1C, TYR, TH, GPT2, GPT, CHPF, CHSY1, CSGALNACT1, CSGALNACT2, CHSY3, AKR1A1, GGT5, NQO1, GSTM2

Subsystem: Tyrosine metabolism